Galactose metabolism in an organism or community that the file does not name
Subsystem of SRR9275334.asm1 (Gibbons-Lab/2021_microbiome_course_data), a genome-scale metabolic model of an organism or community that the file does not name. It holds 3 reactions and 2 genes.
The model file names no subsystems; reactions are grouped by the subsystem or pathway that their identifiers have in BiGG, VMH, KEGG or MetaCyc, so a group may be only a fragment of its pathway.

- D-Galactose 6-phosphate <-> D-Tagatose 6-phosphate in the cytosol. Galactose-6-phosphate isomerase, no gene assigned. MetaNetX MNXR99928.
- Alpha-D-Galactose 1-phosphate + H+ + UTP <-> Diphosphate + UDPgalactose in the cytosol. Galactose 1 phosphate uridylyltransferase (EC 2.7.7.10, 2.7.7.64), encoded by k141_8_14. Rhea 14209, 14210; KEGG R00502; MetaNetX MNXR100014.
- H2O + Raffinose -> D-Galactose + Sucrose in the cytosol. Raffinose galactohydrolase (EC 3.2.1.22), encoded by k141_37_7. KEGG R01103, R06070; MetaNetX MNXR103419.